Purine metabolism in Clostridium tetani E88
Subsystem of KBase model GCF_000007625.1, a genome-scale metabolic model of Clostridium tetani E88. It holds 42 reactions and 29 genes.
The model file names no subsystems; reactions are grouped by the subsystem or pathway that their identifiers have in BiGG, VMH, KEGG or MetaCyc, so a group may be only a fragment of its pathway.

1. inosine:phosphate alpha-D-ribosyltransferase (rxn01358_c0), EC 2.4.2.1, 2.4.2.15
   Phosphate + Inosine <-> HYXN + Ribose 1-phosphate  (cytosol)
   Genes: CTC_RS07935 and deoD

2. IMP:diphosphate phospho-D-ribosyltransferase (rxn00836_c0), EC 2.4.2.8
   PRPP + HYXN -> PPi + H+ + IMP  (cytosol)
   Genes: hpt and hpt

3. IMP 1,2-hydrolase (decyclizing) (rxn00832_c0), EC 2.1.2.3, 3.5.4.10
   H2O + IMP <-> FAICAR  (cytosol)
   Genes: purH

4. 10-Formyltetrahydrofolate:5'-phosphoribosyl-5-amino-4-imidazolecarboxamide formyltransferase (rxn03137_c0), EC 2.1.2.3
   10-Formyltetrahydrofolate + AICAR <-> Tetrahydrofolate + FAICAR  (cytosol)
   Genes: purH

5. 10-Formyltetrahydrofolate:5'-phosphoribosylglycinamide formyltransferase (rxn03004_c0), EC 2.1.2.2
   10-Formyltetrahydrofolate + GAR <-> H+ + Tetrahydrofolate + N-Formyl-GAR  (cytosol)
   Genes: purN

6. 5'-Phosphoribosylformylglycinamide:L-glutamine amido-ligase (ADP-forming) (rxn03084_c0), EC 6.3.5.3
   H2O + ATP + L-Glutamine + N-Formyl-GAR -> ADP + Phosphate + L-Glutamate + H+ + 5'-Phosphoribosylformylglycinamidine  (cytosol)
   Genes: CTC_RS05175

7. 2-(Formamido)-N1-(5-phosphoribosyl)acetamidine cyclo-ligase (ADP-forming) (rxn02937_c0), EC 6.3.3.1
   ATP + 5'-Phosphoribosylformylglycinamidine <-> ADP + Phosphate + H+ + AIR  (cytosol)
   Genes: purM

8. IMP:NAD+ oxidoreductase (rxn00834_c0), EC 1.1.1.205
   H2O + NAD + IMP <-> NADH + H+ + XMP  (cytosol)
   Genes: CTC_RS01760 and guaB

9. Xanthosine-5'-phosphate:L-glutamine amido-ligase (AMP-forming) (rxn00917_c0), EC 6.3.5.2
   H2O + ATP + L-Glutamine + XMP -> PPi + AMP + L-Glutamate + 3 H+ + GMP  (cytosol)
   Genes: guaA

10. ATP:GMP phosphotransferase (rxn00239_c0), EC 2.7.4.8
   ATP + H+ + GMP <-> ADP + GDP  (cytosol)
   Genes: gmk

11. AMP aminohydrolase (rxn00130_c0), EC 3.5.4.17, 3.5.4.6
   NH3 + IMP -> H2O + AMP + H+  (cytosol)

12. hypoxanthine:NAD+ oxidoreductase (rxn01297_c0), EC 1.17.1.4
   H2O + NAD + HYXN <-> NADH + H+ + XAN  (cytosol)
   Genes: CTC_RS12735 or CTC_RS12730 or CTC_RS12725

13. xanthine:NAD+ oxidoreductase (rxn01522_c0), EC 1.1.1.204, 1.17.1.4
   H2O + NAD + XAN -> NADH + H+ + Urate  (cytosol)
   Genes: CTC_RS12735 and CTC_RS12725 and CTC_RS12730

14. Xanthosine ribohydrolase (rxn01545_c0), EC 3.2.2.1, 3.2.2.8
   H2O + Xanthosine <-> D-Ribose + XAN  (cytosol)
   Genes: rihC

15. Adenosine ribohydrolase (rxn00927_c0), EC 3.2.2.1, 3.2.2.7, 3.2.2.8
   H2O + Adenosine <-> D-Ribose + Adenine  (cytosol)
   Genes: rihC

16. Inosine ribohydrolase (rxn01299_c0), EC 3.2.2.1, 3.2.2.2, 3.2.2.8
   H2O + Inosine <-> D-Ribose + HYXN  (cytosol)
   Genes: rihC

17. Guanosine ribohydrolase (rxn01226_c0), EC 3.2.2.1, 3.2.2.8
   H2O + Guanosine <-> D-Ribose + Guanine  (cytosol)
   Genes: rihC

18. guanosine:phosphate alpha-D-ribosyltransferase (rxn01548_c0), EC 2.4.2.1, 2.4.2.15
   Phosphate + Guanosine <-> Guanine + Ribose 1-phosphate  (cytosol)
   Genes: CTC_RS07935 and deoD

19. GMP:diphosphate 5-phospho-alpha-D-ribosyltransferase (rxn00915_c0), EC 2.4.2.22, 2.4.2.7, 2.4.2.8
   PRPP + Guanine -> PPi + H+ + GMP  (cytosol)
   Genes: hpt and hpt

20. Deoxyguanosine:orthophosphate ribosyltransferase (rxn01446_c0), EC 2.4.2.1, 2.4.2.4
   Phosphate + Deoxyguanosine <-> Guanine + deoxyribose-1-phosphate  (cytosol)
   Genes: CTC_RS07935 and deoD

21. Deoxyadenosine:orthophosphate ribosyltransferase (rxn01859_c0), EC 2.4.2.1
   Phosphate + Deoxyadenosine <-> Adenine + deoxyribose-1-phosphate  (cytosol)
   Genes: CTC_RS07935 and deoD

22. AMP:diphosphate phospho-D-ribosyltransferase (rxn00139_c0), EC 2.4.2.7, 2.4.2.8
   PRPP + Adenine -> PPi + AMP + H+  (cytosol)
   Genes: CTC_RS11340

23. Adenosine:phosphate alpha-D-ribosyltransferase (rxn01138_c0), EC 2.4.2.1
   Phosphate + Adenosine <-> Adenine + Ribose 1-phosphate  (cytosol)
   Genes: CTC_RS07935 and deoD

24. Xanthosine:orthophosphate ribosyltransferase (rxn01649_c0), EC 2.4.2.-, 2.4.2.1
   Phosphate + Xanthosine <-> XAN + Ribose 1-phosphate  (cytosol)
   Genes: CTC_RS07935 and deoD

25. XMP:pyrophosphate phosphoribosyltransferase (rxn01544_c0), EC 2.4.2.22, 2.4.2.8
   PRPP + XAN -> PPi + H+ + XMP  (cytosol)
   Genes: (hpt and hpt) or CTC_RS12215

26. Deoxyinosine:orthophosphate ribosyltransferase (rxn01985_c0), EC 2.4.2.1, 2.4.2.4
   Phosphate + Deoxyinosine <-> HYXN + deoxyribose-1-phosphate  (cytosol)
   Genes: CTC_RS07935 and deoD

27. ATP:AMP phosphotransferase (rxn00097_c0), EC 2.7.4.3
   ATP + AMP + H+ <-> 2 ADP  (cytosol)
   Genes: CTC_RS13265

28. 1-(5-Phospho-D-ribosyl)-5-amino-4-imidazolecarboxylate carboxy-lyase (rxn02938_c0), EC 4.1.1.21
   H+ + 5'-Phosphoribosyl-4-carboxy-5-aminoimidazole -> CO2 + AIR  (cytosol)
   Genes: purE or purE

29. 2'-Deoxyguanosine 5'-triphosphate:oxydized-thioredoxin 2'-oxidoreductase (rxn05234_c0), EC 1.17.4.2
   GTP + trdrd -> H2O + dGTP + trdox  (cytosol)
   Genes: CTC_RS01240

30. dGTP triphosphohydrolase (rxn01352_c0), EC 3.1.5.1
   H2O + dGTP <-> Deoxyguanosine + Triphosphate  (cytosol)
   Genes: CTC_RS10320

31. rxn04457 (rxn04457_c0)
   5-Hydroxy-2-oxo-4-ureido-2,5-dihydro-1H-imidazole-5-carboxylate -> CO2 + (R)-Allantoin  (cytosol)

32. 5-phosphoribosylamine:diphosphate phospho-alpha-D-ribosyltransferase (glutamate-amidating) (rxn00790_c0), EC 2.4.2.14
   H2O + L-Glutamine + PRPP -> PPi + L-Glutamate + H+ + 5-Phosphoribosylamine  (cytosol)
   Genes: purF

33. 5-Phospho-D-ribosylamine:glycine ligase (ADP-forming) (rxn02895_c0), EC 6.3.4.13
   ATP + Glycine + 5-Phosphoribosylamine -> ADP + Phosphate + H+ + GAR  (cytosol)
   Genes: purD

34. ATP:(d)GMP phosphotransferase (rxn01509_c0), EC 2.7.4.12, 2.7.4.8
   ATP + H+ + dGMP <-> ADP + dGDP  (cytosol)
   Genes: gmk

35. 1-(5-Phosphoribosyl)-5-amino-4-carboxyimidazole:L-aspartate ligase (ADP-forming) (rxn03147_c0), EC 6.3.2.6
   ATP + L-Aspartate + 5'-Phosphoribosyl-4-carboxy-5-aminoimidazole -> ADP + Phosphate + H+ + SAICAR  (cytosol)
   Genes: CTC_RS05965

36. 1-(5'-Phosphoribosyl)-5-amino-4-(N-succinocarboxamide)-imidazole AMP-lyase (rxn03136_c0), EC 4.3.2.2
   SAICAR -> H+ + Fumarate + AICAR  (cytosol)

37. ADPribose ribophosphohydrolase (rxn00775_c0), EC 3.6.1.-, 3.6.1.13, 3.6.1.21
   H2O + ADPribose -> AMP + 2 H+ + ribose-5-phosphate  (cytosol)
   Genes: CTC_RS05205

38. ATP:GTP 3'-diphosphotransferase (rxn00303_c0), EC 2.7.6.5
   ATP + GTP <-> AMP + 2 H+ + Guanosine 5'-triphosphate,3'-diphosphate  (cytosol)
   Genes: CTC_RS11335 or yjbM

39. ATP diphosphate-lyase (cyclizing; 3',5'-cyclic-AMP-forming) (rxn00065_c0), EC 4.6.1.1
   ATP -> PPi + H+ + cAMP  (cytosol)
   Genes: CTC_RS01705 or CTC_RS01705

40. ATP:dAMP phosphotransferase (rxn01127_c0), EC 2.7.4.11, 2.7.4.3
   ATP + H+ + dAMP <-> ADP + dADP  (cytosol)
   Genes: CTC_RS13265

41. ATP:carbamate phosphotransferase (rxn00114_c0), EC 2.7.2.2
   ATP + CO2 + NH3 <-> ADP + 2 H+ + Carbamoylphosphate  (cytosol)
   Genes: arcC

42. 2'-Deoxyadenosine 5'-triphosphate:oxydized-thioredoxin 2'-oxidoreductase (rxn05232_c0), EC 1.17.4.2
   ATP + trdrd -> H2O + dATP + trdox  (cytosol)
   Genes: CTC_RS01240

Genes: hpt, CTC_RS07935, deoD, CTC_RS12735, CTC_RS12730, CTC_RS12725, CTC_RS13265, purE, guaA, CTC_RS01240, rihC, CTC_RS11340, purF, CTC_RS10320, gmk, CTC_RS05965, CTC_RS12215, purH, CTC_RS05205, purD, CTC_RS11335, yjbM, CTC_RS01705, purM, CTC_RS01760, guaB, CTC_RS05175, arcC, purN